Flavonoid, isoflavonoid, and polyphenol metabolism in Enterococcus faecium EnGen0316
Subsystem of AGORA2 Enterococcus faecium EnGen0316, a genome-scale metabolic model of Enterococcus faecium EnGen0316, version 2.01. It holds 16 reactions and 18 genes.

1. S-Adenosyl-L-methionine:zymosterol C-methyltransferase
   S-Adenosyl-L-methionine + zymosterol <=> S-Adenosyl-L-homocysteine + Fecosterol + H+  (cytosol)
   Genes: WP_002294416.1 or WP_002296600.1 or UKG_RS17875

2. S-Adenosyl-L-methionine:bergaptol O-methyltransferase
   S-Adenosyl-L-methionine + Bergaptol <=> S-Adenosyl-L-homocysteine + Bergapten + H+  (cytosol)
   Genes: E6A31_RS11835

3. S-Adenosyl-L-methionine: Cycloartenol Methyltransferase
   S-Adenosyl-L-methionine + Cycloartenol <=> 24-Methylenecycloartanol + S-Adenosyl-L-homocysteine + H+  (cytosol)
   Genes: WP_002294416.1 or UKG_RS17875 or WP_002296600.1

4. S-adenosyl-L-methionine:16-methoxy-2,3-dihydro-3-hydroxytabersonine N-methyltransferase
   16-Methoxy-2,3-dihydro-3-hydroxytabersonine + S-Adenosyl-L-methionine <=> S-Adenosyl-L-homocysteine + Deacetoxyvindoline + H+  (cytosol)
   Genes: UKG_RS18445 or WP_002287874.1

5. S-Adenosyl-L-methionine:5,7,4-trihydroxyflavone 4-O-methyltransferase
   S-Adenosyl-L-methionine + Apigenin <=> Acacetin + S-Adenosyl-L-homocysteine + H+  (cytosol)
   Genes: WP_002348638.1 or UKG_RS16360

6. hydroxycinnamoyl-CoA:anthocyanidin 3,5-diglucoside 5-O-glucoside-6-O-hydroxycinnamoyltransferase
   Caffeoyl-CoA + Pelargonidin 3,5-di-beta-D-glucoside <=> CoA + H+ + Pelargonidin 3-glucoside 5-caffeoylglucoside  (cytosol)
   Genes: UKG_RS11000

7. hydroxycinnamoyl-CoA:anthocyanidin 3,5-diglucoside 5-O-glucoside-6-O-hydroxycinnamoyltransferase
   Caffeoyl-CoA + Delphinidin 3,5-diglucoside <=> CoA + Delphinidin 3-glucoside 5-caffoyl-glucoside + H+  (cytosol)
   Genes: UKG_RS11000

8. hydroxycinnamoyl-CoA:anthocyanidin 3,5-diglucoside 5-O-glucoside-6-O-hydroxycinnamoyltransferase
   4-coumaroyl-CoA(4-) + Pelargonidin 3,5-di-beta-D-glucoside <=> Pelargonidin 3-O-beta-D-glucoside 5-O-(6-coumaroyl-beta-D-glucoside) + CoA  (cytosol)
   Genes: UKG_RS11000

9. hydroxycinnamoyl-CoA:anthocyanidin 3,5-diglucoside 5-O-glucoside-6-O-hydroxycinnamoyltransferase
   4-coumaroyl-CoA(4-) + Delphinidin 3,5-diglucoside <=> Delphinidin 3-O-beta-D-glucoside 5-O-(6-coumaroyl-beta-D-glucoside) + CoA  (cytosol)
   Genes: UKG_RS11000

10. hydroxycinnamoyl-CoA:anthocyanidin 3,5-diglucoside 5-O-glucoside-6-O-hydroxycinnamoyltransferase
   Caffeoyl-CoA + Cyanin <=> Cyanidin 3-glucoside 5-caffeoylglucoside + CoA + H+  (cytosol)
   Genes: UKG_RS11000

11. hydroxycinnamoyl-CoA:anthocyanidin 3,5-diglucoside 5-O-glucoside-6-O-hydroxycinnamoyltransferase
   4-coumaroyl-CoA(4-) + Cyanin <=> Cyanidin 3-O-beta-D-glucoside 5-O-(6-coumaroyl-beta-D-glucoside) + CoA  (cytosol)
   Genes: UKG_RS11000

12. (R)-mandelate:NAD+ 2-oxidoreductase
   NAD+ + (R)-Mandelate <=> Benzoylformate + H+ + NADH  (cytosol)
   Genes: E6A31_RS02070 or UKG_RS06235

13. (R)-(+)-Citronellal:NAD+ Oxidoreductase
   H2O + NAD+ + (R)-(+)-Citronellal <=> Citronellate + 2 H+ + NADH  (cytosol)
   Genes: UKG_RS06235 or E6A31_RS02070

14. (S)-(-)-Citronellal:NAD+ Oxidoreductase
   H2O + NAD+ + (S)-3,7-Dimethyloct-6-enal <=> Citronellate + 2 H+ + NADH  (cytosol)
   Genes: UKG_RS06235 or E6A31_RS02070

15. violaxanthin-neoxanthin isomerase (epoxide-opening)
   Violaxanthin <=> Neoxanthin  (cytosol)
   Genes: E6A31_RS07370 or UKG_RS15675 or E6A31_RS11630 or E6A31_RS02800 or UKG_RS04205 or UKG_RS07005 or WP_002348910.1

16. violaxanthin-neoxanthin isomerase (epoxide-opening)
   9-cis-Neoxanthin <=> 9-cis-Violaxanthin  (cytosol)
   Genes: E6A31_RS07370 or E6A31_RS11630 or UKG_RS15675 or E6A31_RS02800 or UKG_RS07005 or UKG_RS04205 or WP_002348910.1